# Cardiolipin Biosynthesis CL(a-13:0/i-12:0/a-15:0/i-22:0) (SMP0045309, PW046215)

Organism: Homo sapiens
Category: Metabolite Pathway / Disease

## Description
Cardiolipin (CL) is an important component of the inner mitochondrial membrane where it constitutes about 20% of the total lipid composition. It is essential for the optimal function of numerous enzymes that are involved in mitochondrial energy metabolism. (Wikipedia) Cardiolipin biosynthesis occurs mainly in the mitochondria, but there also exists an alternative synthesis route for CDP-diacylglycerol that takes place in the endoplasmic reticulum. This second route may supplement this pathway. All membrane-localized enzymes are coloured dark green in the image. First, dihydroxyacetone phosphate (or glycerone phosphate) from glycolysis is used by the cytosolic enzyme glycerol-3-phosphate dehydrogenase [NAD(+)] to synthesize sn-glycerol 3-phosphate. Second, the mitochondrial outer membrane enzyme glycerol-3-phosphate acyltransferase esterifies an acyl-group to the sn-1 position of sn-glycerol 3-phosphate to form 1-acyl-sn-glycerol 3-phosphate (lysophosphatidic acid or LPA). Third, the enzyme 1-acyl-sn-glycerol-3-phosphate acyltransferase converts LPA into phosphatidic acid (PA or 1,2-diacyl-sn-glycerol 3-phosphate) by esterifying an acyl-group to the sn-2 position of the glycerol backbone. PA is then transferred to the inner mitochondrial membrane to continue cardiolipin synthesis. Fourth, magnesium-dependent phosphatidate cytidylyltransferase catalyzes the conversion of PA into CDP-diacylglycerol. Fifth, CDP-diacylglycerol--glycerol-3-phosphate 3-phosphatidyltransferase synthesizes phosphatidylglycerophosphate (PGP). Sixth, phosphatidylglycerophosphatase and protein-tyrosine phosphatase dephosphorylates PGP to form phosphatidylglycerol (PG). Last, cardiolipin synthase catalyzes the synthesis of cardiolipin by transferring a phosphatidyl group from a second CDP-diacylglycerol to PG. It requires a divalent metal cation cofactor. Newly synthesized cardiolipins undergo remodeling, a process carried out by the enzyme tafazzin. A mutated tafazzin gene disrupts this post-synthetic remodeling and causes Barth syndrome (BTHS), an X-linked human disease (PMID: 16973164). BTHS patients seem to lack acyl specificity and consequently, many potential cardiolipin species can exist (PMID: 16226238).

## Proteins
Phosphatidate cytidylyltransferase 2 (CDS2, O95674); Cardiolipin synthase (CRLS1, Q9UJA2); CDP-diacylglycerol--glycerol-3-phosphate 3-phosphatidyltransferase, mitochondrial (PGS1, Q32NB8); Glycerol-3-phosphate acyltransferase 1, mitochondrial (GPAM, Q9HCL2); Glycerol-3-phosphate dehydrogenase [NAD(+)], cytoplasmic (GPD1, P21695); Phosphatidylglycerophosphatase and protein-tyrosine phosphatase 1 (PTPMT1, Q8WUK0); 1-acyl-sn-glycerol-3-phosphate acyltransferase epsilon (AGPAT5, Q9NUQ2)

## Metabolites
Anteisotridecanoyl-CoA; CDP-DG(a-13:0/i-12:0); CDP-DG(a-15:0/i-22:0); CL(a-13:0/i-12:0/a-15:0/i-22:0); Coenzyme A; Cytidine monophosphate; Cytidine triphosphate; Dihydroxyacetone phosphate; Glycerol 3-phosphate; Hydrogen Ion; Isododecanoyl-CoA; LPA(a-13:0/0:0); NAD; NADH; PA(a-13:0/i-12:0); PG(a-13:0/i-12:0); PGP(a-13:0/i-12:0); Phosphate; Pyrophosphate; Water

## Steps
1. NADH + Dihydroxyacetone phosphate + Hydrogen Ion => NAD + Glycerol 3-phosphate; enzyme: Glycerol-3-phosphate dehydrogenase [NAD(+)], cytoplasmic (GPD1)
2. Anteisotridecanoyl-CoA + Glycerol 3-phosphate => Coenzyme A + LPA(a-13:0/0:0); enzyme: Glycerol-3-phosphate acyltransferase 1, mitochondrial (GPAM)
3. Isododecanoyl-CoA + LPA(a-13:0/0:0) => Coenzyme A + PA(a-13:0/i-12:0); enzyme: 1-acyl-sn-glycerol-3-phosphate acyltransferase epsilon (AGPAT5)
4. PA(a-13:0/i-12:0) + Cytidine triphosphate => CDP-DG(a-13:0/i-12:0) + Pyrophosphate; enzyme: Phosphatidate cytidylyltransferase 2 (CDS2); EC 2.7.7.41
5. CDP-DG(a-13:0/i-12:0) + Glycerol 3-phosphate => Cytidine monophosphate + PGP(a-13:0/i-12:0); enzyme: CDP-diacylglycerol--glycerol-3-phosphate 3-phosphatidyltransferase, mitochondrial (PGS1); EC 2.7.8.5
6. Water + PGP(a-13:0/i-12:0) => PG(a-13:0/i-12:0) + Phosphate; enzyme: Phosphatidylglycerophosphatase and protein-tyrosine phosphatase 1 (PTPMT1)
7. CDP-DG(a-15:0/i-22:0) + PG(a-13:0/i-12:0) => Cytidine monophosphate + CL(a-13:0/i-12:0/a-15:0/i-22:0); enzyme: Cardiolipin synthase (CRLS1)

## Linked pathways
Glycolysis via Dihydroxyacetone phosphate

## References
PMID 16678169, PMID 21173190, PMID 22409430, PMID 18238778, PMID 16460752, PMID 24549054, PMID 7772607, PMID 14702039, PMID 17974005